Fructose and mannose metabolism in an organism or community that the file does not name
Subsystem of SRR9206389.asm1 (Gibbons-Lab/2021_microbiome_course_data), a genome-scale metabolic model of an organism or community that the file does not name. It holds 7 reactions and 8 genes.
The model file names no subsystems; reactions are grouped by the subsystem or pathway that their identifiers have in BiGG, VMH, KEGG or MetaCyc, so a group may be only a fragment of its pathway.

- ATP + D-Galactose → ADP + D-Galactose 6-phosphate + H+ in the cytosol. A6PAG, no gene assigned.
- CTP + D-Fructose 6-phosphate → CDP + D-Fructose 1,6-bisphosphate + H+ in the cytosol. CD6P, encoded by k141_38_136.
- D-Fructose 1-phosphate ⇌ Dihydroxyacetone phosphate + D-Glyceraldehyde in the cytosol. D Fructose 1 phosphate D glyceraldehyde 3 phosphate lyase (EC 4.1.2.13), encoded by k141_67_343.
- D-Fructose 6-phosphate + ITP → D-Fructose 1,6-bisphosphate + H+ + IDP in the cytosol. ID6P, encoded by k141_38_136.
- GTP + H+ + D-Mannose 1-phosphate → GDP-D-mannose + Diphosphate in the cytosol. Mannose 1 phosphate guanylyltransferase (EC 2.7.7.13), encoded by k141_50_148 or k141_64_2 or k141_74_32 or k141_90_365.
- NAD+ + D-Sorbitol → D-Fructose + H+ + NADH in the cytosol. D sorbitol dehydrogenase  D fructose producing (EC 1.1.1.14, 1.1.1.15), encoded by k141_33_199 or k141_87_124.
- D-Fructose 6-phosphate + UTP → D-Fructose 1,6-bisphosphate + H+ + UDP in the cytosol. UTP:D-fructose-6-phosphate 1-phosphotransferase EC:2.7.1.11, encoded by k141_38_136.